Inorganic Ion Transport and Metabolism in an organism or community that the file does not name
Subsystem of bin.2.permissive (franciscozorrilla/metaGEM), a genome-scale metabolic model of an organism or community that the file does not name. It holds 20 reactions and 12 genes.
The model file names no subsystems; reactions are grouped by the subsystem or pathway that their identifiers have in BiGG, VMH, KEGG or MetaCyc, so a group may be only a fragment of its pathway.

1. Cadmium (+2) transport in via permease (no H+)
   Cadmium [periplasm] → Cadmium [cytosol]

2. Cobalt transport in via permease (no H+)
   Co2+ [periplasm] → Co2+ [cytosol]

3. Iron (II) transport via ABC system (periplasm)
   ATP [cytosol] + H2O [cytosol] + Fe2+ [periplasm] → ADP [cytosol] + Fe2+ [cytosol] + H+ [cytosol] + Phosphate [cytosol]
   Genes: NODE_568_length_1681_cov_2_228782

4. Fe-enterobactin transport via ABC system (periplasm), EC 3.6.3.34
   ATP [cytosol] + H2O [cytosol] + Fe-enterobactin [periplasm] → ADP [cytosol] + Fe-enterobactin [cytosol] + H+ [cytosol] + Phosphate [cytosol]
   Genes: NODE_413_length_2231_cov_2_512868

5. Fe-enterobactin reduction (Fe(III)-unloading)
   FADH2 + 2 Fe-enterobactin → 2 Enterochelin + FAD + 2 Fe2+ + 2 H+  (cytosol)

6. Enterochelin transport (secretion periplasm)
   Enterochelin [periplasm] + H+ [periplasm] → H+ [cytosol] + Enterochelin [extracellular space]

7. Magnesium (Mg+2) ABC transporter (ubtake, periplasm), EC 3.6.3.2
   ATP [cytosol] + H2O [cytosol] + Magnesium [periplasm] → ADP [cytosol] + H+ [cytosol] + Magnesium [cytosol] + Phosphate [cytosol]
   Genes: NODE_741_length_1231_cov_3_379252 or NODE_889_length_761_cov_4_903683

8. Sodium transport out via proton antiport (cytoplasm to periplasm)
   Sodium [cytosol] + H+ [periplasm] → H+ [cytosol] + Sodium [periplasm]
   Genes: NODE_576_length_1656_cov_2_369769 or NODE_894_length_706_cov_3_784946

9. Ammonia reversible transport (periplasm)
   Ammonium [periplasm] ⇌ Ammonium [cytosol]
   Genes: none (spontaneous)

10. Nickel transport via ABC system (uptake, periplasm), EC 3.6.3.24
   ATP [cytosol] + H2O [cytosol] + Nickel [periplasm] → ADP [cytosol] + H+ [cytosol] + Nickel [cytosol] + Phosphate [cytosol]
   Genes: NODE_741_length_1231_cov_3_379252

11. Phosphate reversible transport via symport (periplasm)
   H+ [periplasm] + Phosphate [periplasm] ⇌ H+ [cytosol] + Phosphate [cytosol]

12. Salmochelin S4 Fe III transport via ABC system periplasm
   ATP [cytosol] + H2O [cytosol] + Salmochelin-S4-Fe-III [periplasm] → ADP [cytosol] + H+ [cytosol] + Phosphate [cytosol] + Salmochelin-S4-Fe-III [cytosol]
   Genes: NODE_413_length_2231_cov_2_512868

13. Salmochelin S4 Fe III reduction Fe III unloading
   FADH2 + 2 Salmochelin-S4-Fe-III → FAD + 2 Fe2+ + 2 H+ + 2 Salmochelin-S4  (cytosol)

14. Salmochelin S4 transport secretion periplasm
   H+ [periplasm] + Salmochelin-S4 [periplasm] → H+ [cytosol] + Salmochelin-S4 [extracellular space]

15. Thiosulfate transport via ABC system (periplasm), EC 3.6.3.25
   ATP [cytosol] + H2O [cytosol] + Thiosulfate [periplasm] → ADP [cytosol] + H+ [cytosol] + Phosphate [cytosol] + Thiosulfate [cytosol]
   Genes: NODE_130_length_4048_cov_3_521412

16. Potassium ABC transporter (periplasm), EC 3.6.3.12
   ATP [cytosol] + H2O [cytosol] + Potassium [periplasm] → ADP [cytosol] + H+ [cytosol] + Potassium [cytosol] + Phosphate [cytosol]
   Genes: NODE_5_length_9501_cov_2_921025

17. Potassium transport out via proton antiport (periplasm)
   Potassium [cytosol] + H+ [periplasm] → H+ [cytosol] + Potassium [periplasm]
   Genes: NODE_576_length_1656_cov_2_369769

18. Potassium transport in via proton symport (periplasm)
   H+ [periplasm] + Potassium [periplasm] → H+ [cytosol] + Potassium [cytosol]
   Genes: NODE_526_length_1843_cov_2_125280

19. Zinc (Zn+2) ABC transporter, efflux (periplasm), EC 3.6.3.5
   ATP [cytosol] + H2O [cytosol] + Zinc [cytosol] → ADP [cytosol] + H+ [cytosol] + Phosphate [cytosol] + Zinc [periplasm]
   Genes: NODE_265_length_2947_cov_2_415975

20. Zinc (Zn+2) transport via ABC system (periplasm), EC 3.6.3.5
   ATP [cytosol] + H2O [cytosol] + Zinc [periplasm] → ADP [cytosol] + H+ [cytosol] + Phosphate [cytosol] + Zinc [cytosol]
   Genes: NODE_104_length_4300_cov_2_999764 or NODE_130_length_4048_cov_3_521412 or NODE_342_length_2496_cov_2_322819

Genes: NODE_568_length_1681_cov_2_228782, NODE_413_length_2231_cov_2_512868, NODE_5_length_9501_cov_2_921025, NODE_526_length_1843_cov_2_125280, NODE_576_length_1656_cov_2_369769, NODE_741_length_1231_cov_3_379252, NODE_889_length_761_cov_4_903683, NODE_894_length_706_cov_3_784946, NODE_130_length_4048_cov_3_521412, NODE_265_length_2947_cov_2_415975, NODE_104_length_4300_cov_2_999764, NODE_342_length_2496_cov_2_322819